A KEGG organism pathway
Organism: Rhodopseudomonas palustris HaA2 (Prokaryotes > Bacteria > Alphaproteobacteria > Rhodopseudomonas)
Projected from a reference pathway through KEGG orthologs, so not all of it need apply to this organism.

Reaction sequence 1
1) Pimeloyl-[acyl-carrier protein] => 8-Amino-7-oxononanoate. Pimeloyl-[acyl-carrier protein] + L-Alanine <=> 8-Amino-7-oxononanoate + Acyl-carrier protein + CO2 (R10124, EC 2.3.1.47). Catalysed by 8-amino-7-oxononanoate synthase: RPB_4344.
2) New starting compound: Pimeloyl-CoA => 8-Amino-7-oxononanoate. Pimeloyl-CoA + L-Alanine <=> 8-Amino-7-oxononanoate + CoA + CO2 (R03210, EC 2.3.1.47). Catalysed by 8-amino-7-oxononanoate synthase: RPB_4344.
3) 8-Amino-7-oxononanoate => 7,8-Diaminononanoate. S-Adenosyl-L-methionine + 8-Amino-7-oxononanoate <=> S-Adenosyl-4-methylthio-2-oxobutanoate + 7,8-Diaminononanoate (R03231, EC 2.6.1.62). Catalysed by adenosylmethionine---8-amino-7-oxononanoate aminotransferase: RPB_4342.
4) 7,8-Diaminononanoate => Dethiobiotin. ATP + 7,8-Diaminononanoate + CO2 <=> ADP + Orthophosphate + Dethiobiotin (R03182, EC 6.3.3.3). Catalysed by dethiobiotin synthetase: RPB_4343.
5) Dethiobiotin => Biotin. Dethiobiotin + Sulfur donor + 2 S-Adenosyl-L-methionine + 2 e- + 2 H+ <=> Biotin + 2 L-Methionine + 2 5'-Deoxyadenosine (R01078, EC 2.8.1.6). Catalysed by biotin synthase: RPB_3331.

Reaction sequence 2 (genes listed for only part of it)
1) Malonyl-[acyl-carrier protein] => Malonyl-[acp] methyl ester. Reaction R09543. No gene is listed for this step.
2) Malonyl-[acp] methyl ester => 3-Ketoglutaryl-[acp] methyl ester. Malonyl-[acp] methyl ester + Malonyl-[acyl-carrier protein] <=> 3-Ketoglutaryl-[acp] methyl ester + CO2 + Acyl-carrier protein (R10115, EC 2.3.1.179, 2.3.1.41). Catalysed by 3-oxoacyl-[acyl-carrier-protein] synthase I: RPB_0612; 3-oxoacyl-[acyl-carrier-protein] synthase II: RPB_2469, RPB_3355, RPB_3356.
3) 3-Ketoglutaryl-[acp] methyl ester => 3-Hydroxyglutaryl-[acp] methyl ester. 3-Ketoglutaryl-[acp] methyl ester + NADPH + H+ <=> 3-Hydroxyglutaryl-[acp] methyl ester + NADP+ (R10116, EC 1.1.1.100). Catalysed by 3-oxoacyl-[acyl-carrier protein] reductase: RPB_0994, RPB_1150, RPB_2467, RPB_3076, RPB_3242, RPB_3849, RPB_3897, RPB_4075, RPB_4527, RPB_4528.
4) 3-Hydroxyglutaryl-[acp] methyl ester => Enoylglutaryl-[acp] methyl ester. 3-Hydroxyglutaryl-[acp] methyl ester <=> Enoylglutaryl-[acp] methyl ester + H2O (R10117, EC 4.2.1.59). Catalysed by 3-hydroxyacyl-[acyl-carrier-protein] dehydratase: RPB_2818, RPB_3354.
5) Enoylglutaryl-[acp] methyl ester => Glutaryl-[acp] methyl ester. Enoylglutaryl-[acp] methyl ester + NADPH + H+ <=> Glutaryl-[acp] methyl ester + NADP+ (R10118, EC 1.3.1.10). Catalysed by enoyl-[acyl-carrier protein] reductase I: RPB_0611, RPB_1025, RPB_1211.
6) Glutaryl-[acp] methyl ester => 3-Ketopimeloyl-[acp] methyl ester. Glutaryl-[acp] methyl ester + Malonyl-[acyl-carrier protein] <=> 3-Ketopimeloyl-[acp] methyl ester + CO2 + Acyl-carrier protein (R10119, EC 2.3.1.179, 2.3.1.41). Catalysed by 3-oxoacyl-[acyl-carrier-protein] synthase I: RPB_0612; 3-oxoacyl-[acyl-carrier-protein] synthase II: RPB_2469, RPB_3355, RPB_3356.
7) 3-Ketopimeloyl-[acp] methyl ester => 3-Hydroxypimeloyl-[acp] methyl ester. 3-Ketopimeloyl-[acp] methyl ester + NADPH + H+ <=> 3-Hydroxypimeloyl-[acp] methyl ester + NADP+ (R10120, EC 1.1.1.100). Catalysed by 3-oxoacyl-[acyl-carrier protein] reductase: RPB_0994, RPB_1150, RPB_2467, RPB_3076, RPB_3242, RPB_3849, RPB_3897, RPB_4075, RPB_4527, RPB_4528.
8) 3-Hydroxypimeloyl-[acp] methyl ester => Enoylpimeloyl-[acp] methyl ester. 3-Hydroxypimeloyl-[acp] methyl ester <=> Enoylpimeloyl-[acp] methyl ester + H2O (R10121, EC 4.2.1.59). Catalysed by 3-hydroxyacyl-[acyl-carrier-protein] dehydratase: RPB_2818, RPB_3354.
9) Enoylpimeloyl-[acp] methyl ester => Pimeloyl-[acyl-carrier protein] methyl ester. Enoylpimeloyl-[acp] methyl ester + NADPH + H+ <=> Pimeloyl-[acyl-carrier protein] methyl ester + NADP+ (R10122, EC 1.3.1.10). Catalysed by enoyl-[acyl-carrier protein] reductase I: RPB_0611, RPB_1025, RPB_1211.
10) Pimeloyl-[acyl-carrier protein] methyl ester => Pimeloyl-[acyl-carrier protein]. Reaction R09725. No gene is listed for this step.

Further reactions
  8-Amino-7-(carboxyamino)nonanoate => Dethiobiotin. 8-Amino-7-(carboxyamino)nonanoate + ATP <=> Dethiobiotin + ADP + Orthophosphate (R12934, EC 6.3.3.3). Catalysed by dethiobiotin synthetase: RPB_4343.
  Biotin => Biotinyl-5'-AMP. ATP + Biotin <=> Diphosphate + Biotinyl-5'-AMP (R01074, EC 6.3.4.15). Catalysed by BirA family transcriptional regulator, biotin operon repressor / biotin---[acetyl-CoA-carboxylase] ligase: RPB_2588, RPB_3299.
  Biotinyl-5'-AMP => Holo-[carboxylase]. Biotinyl-5'-AMP + Apo-[carboxylase] <=> AMP + Holo-[carboxylase] (R05145, EC 6.3.4.15). Catalysed by BirA family transcriptional regulator, biotin operon repressor / biotin---[acetyl-CoA-carboxylase] ligase: RPB_2588, RPB_3299.
  Biotin sulfoxide => Biotin. Biotin sulfoxide + NADPH + H+ <=> Biotin + NADP+ + H2O (R10127, EC 1.-.-.-). Catalysed by biotin/methionine sulfoxide reductase: RPB_1492, RPB_3139.

The pathway described above: Biotin metabolism - Rhodopseudomonas palustris HaA2
KEGG pathway rpb00780
Class: Metabolism > Metabolism of cofactors and vitamins

Modules complete in this genome
  Biotin biosynthesis, pimeloyl-ACP/CoA => biotin (M00123)
